One subsystem of Model Exported from COBRA Toolbox (CarolinSchulte/Rlv3481-lifestyles), a genome-scale metabolic model of an organism or community that the file does not name: 8 reactions and 16 genes.

- H2O + XMP → Phosphate + Xanthosine in the cytosol_0. XMP phosphatase (EC 3.1.3.5), encoded by RL_RS21030 or RL_RS10640 or RL_RS02290.
- Phosphate + Xanthosine → XAN + Ribose 1-phosphate in the cytosol_0. xanthosine ribosyltransferase (EC 2.4.2.1), encoded by RL_RS01065.
- H2O + NAD + XAN → NADH + H+ + Urate in the cytosol_0. xanthine dehydrogenase (EC 1.17.1.4), encoded by RL_RS18385 or RL_RS18390 or (RL_RS34425 and RL_RS34430 and RL_RS34435).
- 2 H2O + O2 + Urate → CO2 + H2O2 + Allantoin in the cytosol_0. uricase (EC 1.7.3.3), encoded by RL_RS18475.
- H2O + Allantoin → H+ + Allantoate in the cytosol_0. allantoin deaminase (EC 3.5.2.5), encoded by RL_RS01920.
- H2O + Allantoate → Urea + Ureidoglycolate in the cytosol_0. allantoate deaminase (EC 3.5.3.4), encoded by RL_RS19160.
- H2O + 2 H+ + Urea → CO2 + 2 NH3 in the cytosol_0. Urea amidohydrolase (EC 3.5.1.5), encoded by RL_RS19240 and RL_RS19255 and RL_RS19265.
- Ureidoglycolate → Glyoxalate + Urea in the cytosol_0. (-)-Ureidoglycolate urea-lyase (EC 4.3.2.3), encoded by RL_RS18465.

Genes: RL_RS19240, RL_RS19255, RL_RS19265, RL_RS18465, RL_RS18385, RL_RS18390, RL_RS34425, RL_RS34430, RL_RS34435, RL_RS01065, RL_RS19160, RL_RS01920, RL_RS21030, RL_RS10640, RL_RS02290, RL_RS18475

Subsystem: Purine catabolism